# Cardiolipin Biosynthesis CL(i-13:0/i-18:0/i-17:0/a-17:0) (SMP0059051, PW059988)

Organism: Homo sapiens
Category: Disease

## Summary
Cardiolipin (CL) is an important component of the inner mitochondrial membrane where it constitutes about 20% of the total lipid composition. It is essential for the optimal function of numerous enzymes that are involved in mitochondrial energy metabolism. (Wikipedia) Cardiolipin biosynthesis occurs mainly in the mitochondria, but there also exists an alternative synthesis route for CDP-diacylglycerol that takes place in the endoplasmic reticulum. This second route may supplement this pathway. All membrane-localized enzymes are coloured dark green in the image. First, dihydroxyacetone phosphate (or glycerone phosphate) from glycolysis is used by the cytosolic enzyme glycerol-3-phosphate dehydrogenase [NAD(+)] to synthesize sn-glycerol 3-phosphate. Second, the mitochondrial outer membrane enzyme glycerol-3-phosphate acyltransferase esterifies an acyl-group to the sn-1 position of sn-glycerol 3-phosphate to form 1-acyl-sn-glycerol 3-phosphate (lysophosphatidic acid or LPA). Third, the enzyme 1-acyl-sn-glycerol-3-phosphate acyltransferase converts LPA into phosphatidic acid (PA or 1,2-diacyl-sn-glycerol 3-phosphate) by esterifying an acyl-group to the sn-2 position of the glycerol backbone. PA is then transferred to the inner mitochondrial membrane to continue cardiolipin synthesis. Fourth, magnesium-dependent phosphatidate cytidylyltransferase catalyzes the conversion of PA into CDP-diacylglycerol. Fifth, CDP-diacylglycerol--glycerol-3-phosphate 3-phosphatidyltransferase synthesizes phosphatidylglycerophosphate (PGP). Sixth, phosphatidylglycerophosphatase and protein-tyrosine phosphatase dephosphorylates PGP to form phosphatidylglycerol (PG). Last, cardiolipin synthase catalyzes the synthesis of cardiolipin by transferring a phosphatidyl group from a second CDP-diacylglycerol to PG. It requires a divalent metal cation cofactor. Newly synthesized cardiolipins undergo remodeling, a process carried out by the enzyme tafazzin. A mutated tafazzin gene disrupts this post-synthetic remodeling and causes Barth syndrome (BTHS), an X-linked human disease (PMID: 16973164). BTHS patients seem to lack acyl specificity and consequently, many potential cardiolipin species can exist (PMID: 16226238).

## Reactions and transport
1. NADH + Dihydroxyacetone phosphate + Hydrogen Ion => NAD + Glycerol 3-phosphate; catalysed by Glycerol-3-phosphate dehydrogenase [NAD(+)], cytoplasmic (GPD1)
2. Isotridecanoyl-CoA + Glycerol 3-phosphate => Coenzyme A + LPA(i-13:0/0:0); catalysed by Glycerol-3-phosphate acyltransferase 1, mitochondrial (GPAM)
3. LPA(i-13:0/0:0) + Isooctadecanoyl-CoA => Coenzyme A + PA(i-13:0/i-18:0); catalysed by 1-acyl-sn-glycerol-3-phosphate acyltransferase epsilon (AGPAT5)
4. Cytidine triphosphate + PA(i-13:0/i-18:0) => CDP-DG(i-13:0/i-18:0) + Pyrophosphate; catalysed by Phosphatidate cytidylyltransferase 2 (CDS2); EC 2.7.7.41
5. CDP-DG(i-13:0/i-18:0) + Glycerol 3-phosphate => Cytidine monophosphate + PGP(i-13:0/i-18:0); catalysed by CDP-diacylglycerol--glycerol-3-phosphate 3-phosphatidyltransferase, mitochondrial (PGS1); EC 2.7.8.5
6. PGP(i-13:0/i-18:0) + Water => PG(i-13:0/i-18:0) + Phosphate; catalysed by Phosphatidylglycerophosphatase and protein-tyrosine phosphatase 1 (PTPMT1)
7. PG(i-13:0/i-18:0) + CDP-DG(i-17:0/a-17:0) => Cytidine monophosphate + CL(i-13:0/i-18:0/i-17:0/a-17:0); catalysed by Cardiolipin synthase (CRLS1)

## Linked pathways
Glycolysis via Dihydroxyacetone phosphate

## Proteins
Phosphatidate cytidylyltransferase 2 (CDS2, O95674); Cardiolipin synthase (CRLS1, Q9UJA2); CDP-diacylglycerol--glycerol-3-phosphate 3-phosphatidyltransferase, mitochondrial (PGS1, Q32NB8); Glycerol-3-phosphate acyltransferase 1, mitochondrial (GPAM, Q9HCL2); Glycerol-3-phosphate dehydrogenase [NAD(+)], cytoplasmic (GPD1, P21695); Phosphatidylglycerophosphatase and protein-tyrosine phosphatase 1 (PTPMT1, Q8WUK0); 1-acyl-sn-glycerol-3-phosphate acyltransferase epsilon (AGPAT5, Q9NUQ2)

## Metabolites
CDP-DG(i-13:0/i-18:0); CDP-DG(i-17:0/a-17:0); CL(i-13:0/i-18:0/i-17:0/a-17:0); Coenzyme A; Cytidine monophosphate; Cytidine triphosphate; Dihydroxyacetone phosphate; Glycerol 3-phosphate; Hydrogen Ion; Isooctadecanoyl-CoA; Isotridecanoyl-CoA; LPA(i-13:0/0:0); NAD; NADH; PA(i-13:0/i-18:0); PG(i-13:0/i-18:0); PGP(i-13:0/i-18:0); Phosphate; Pyrophosphate; Water

## References
PMID 16678169, PMID 21173190, PMID 22409430, PMID 18238778, PMID 16460752, PMID 24549054, PMID 7772607, PMID 14702039, PMID 17974005